699034.5.definedminimal (emmamglass/reconstructor): Glucosinolate biosynthesis
Organism: an organism or community that the file does not name
6 reactions and 1 gene.
The model file names no subsystems; reactions are grouped by the subsystem or pathway that their identifiers have in BiGG, VMH, KEGG or MetaCyc, so a group may be only a fragment of its pathway.
The model names genes by KEGG entries, such as cdf:CD630_09900. These are probably homologs, not this organism's own genes.

1. 2-(2'-methylthio)ethylmalate hydroxymutase, EC 5.4.4.-
   2-(2'-Methylthio)ethylmalate ⇌ 3-(2'-Methylthio)ethylmalate  (cytosol)
   Genes: cdf:CD630_09900

2. 2-(3'-methylthio)heptylmalate hydroxymutase, EC 5.4.4.-
   2-(7'-Methylthio)heptylmalate ⇌ 3-(7'-Methylthio)heptylmalate  (cytosol)
   Genes: cdf:CD630_09900

3. 2-(3'-methylthio)butylmalate hydroxymutase, EC 5.4.4.-
   2-(4'-Methylthio)butylmalate ⇌ 3-(4'-Methylthio)butylmalate  (cytosol)
   Genes: cdf:CD630_09900

4. 2-(3'-methylthio)pentylmalate hydroxymutase, EC 5.4.4.-
   2-(5'-Methylthio)pentylmalate ⇌ 3-(5'-Methylthio)pentylmalate  (cytosol)
   Genes: cdf:CD630_09900

5. 2-(3'-methylthio)hexylmalate hydroxymutase, EC 5.4.4.-
   2-(6'-Methylthio)hexylmalate ⇌ 3-(6'-Methylthio)hexylmalate  (cytosol)
   Genes: cdf:CD630_09900

6. 2-(3'-methylthio)propylmalate hydroxymutase, EC 5.4.4.-
   2-(3'-Methylthio)propylmalate ⇌ 3-(3'-Methylthio)propylmalate  (cytosol)
   Genes: cdf:CD630_09900